One subsystem of ecoli_k12-draft (kshitijtandon/fisabio-gapseq-workshop), a genome-scale metabolic model of an organism or community that the file does not name: 3 reactions and 1 gene.

reaction | equation | compartment | EC | gene rule | PMID
3-Oxopropanoate:NAD+ oxidoreductase (decarboxylating, CoA-acetylating) | NAD + CoA + 3-Oxopropanoate => CO2 + NADH + Acetyl-CoA | cytosol | 1.2.1.18 | NP_415903.4 | -
3-Oxopropanoate:NADP+ oxidoreductase (decarboxylating, CoA-acetylating) | NADP + CoA + 3-Oxopropanoate => CO2 + NADPH + Acetyl-CoA | cytosol | 1.2.1.18 | NP_415903.4 | -
3-oxopropanoate:NADP+ oxidoreductase (CoA-malonylating) | NADP + CoA + 3-Oxopropanoate <=> H+ + NADPH + Malonyl-CoA | cytosol | 1.2.1.18 | NP_415903.4 | -

Subsystem: beta-alanine degradation II